Ureaplasma_parvum_serovar_3_ATCC_700970_SEED_model (yw595/SEED): Purine metabolism
Organism: Ureaplasma parvum serovar 3
5 reactions and 2 genes.
The model file names no subsystems; reactions are grouped by the subsystem or pathway that their identifiers have in BiGG, VMH, KEGG or MetaCyc, so a group may be only a fragment of its pathway.

1. XMP:pyrophosphate phosphoribosyltransferase, EC 2.4.2.8
   PRPP + XAN => PPi + XMP  (cytosol)
   Genes: peg.105

2. ATP:GTP 3'-pyrophosphotransferase, EC 2.7.6.5
   ATP + GTP <=> AMP + Guanosine 5'-triphosphate,3'-diphosphate  (cytosol)
   Genes: peg.287

3. ATP phosphohydrolase (protein-secreting), EC 3.6.1.3
   H2O + ATP => ADP + Phosphate + H+  (cytosol)
   Genes: none (spontaneous)

4. rxn04457
   H+ + 5-Hydroxy-2-oxo-4-ureido-2,5-dihydro-1H-imidazole-5-carboxylate => CO2 + (R)-Allantoin  (cytosol)
   Genes: none (spontaneous)

5. rxn04456, EC 4.1.1.-
   H+ + 5-Hydroxy-2-oxo-4-ureido-2,5-dihydro-1H-imidazole-5-carboxylate => CO2 + Allantoin  (cytosol)
   Genes: none (spontaneous)

Genes: peg.105, peg.287